One subsystem of SRR9205936.asm1 (Gibbons-Lab/2021_microbiome_course_data), a genome-scale metabolic model of an organism or community that the file does not name: 4 reactions and 1 gene.
The model file names no subsystems; reactions are grouped by the subsystem or pathway that their identifiers have in BiGG, VMH, KEGG or MetaCyc, so a group may be only a fragment of its pathway.

- CoA + R Mevalonate + 2 NADP+ <=> 2 H+ + Hydroxymethylglutaryl CoA + 2 NADPH in the cytosol. Hydroxymethylglutaryl CoA reductase (EC 1.1.1.34), no gene assigned.
- ATP + R Mevalonate => R 5 Phosphomevalonate + ADP + H+ in the cytosol. Mevalonate kinase  atp (EC 2.7.1.36), encoded by k141_72_429.
- R 5 Phosphomevalonate + ATP => R 5 Diphosphomevalonate + ADP in the cytosol. Phosphomevalonate kinase (EC 2.7.4.2), no gene assigned.
- R 5 Diphosphomevalonate + ATP => ADP + CO2 + Isopentenyl diphosphate + Phosphate in the cytosol. Diphosphomevalonate decarboxylase (EC 4.1.1.33), no gene assigned.

Subsystem: Sterol Biosynthesis